1196171.3 (emmamglass/PATHGENN): Ubiquinone and other terpenoid-quinone biosynthesis
Organism: Listeria monocytogenes serotype 4b str. 02-1103
22 reactions and 26 genes.
The model file names no subsystems; reactions are grouped by the subsystem or pathway that their identifiers have in BiGG, VMH, KEGG or MetaCyc, so a group may be only a fragment of its pathway.
Identifiers like cyu:UCYN_02180 are KEGG genes, often of other species, which seem to stand in for this genome's matching genes.

1. R07501 (rxn23797_c), EC 2.1.1.-, 2.1.1.295
   S-Adenosyl-L-methionine + 2-Methyl-6-phytylquinol => S-Adenosyl-homocysteine + 2,3-Dimethyl-5-phytylquinol + H+  (cytosol)
   Genes: cyu:UCYN_02180

2. R08774 (rxn15783_c), EC 2.1.1.201
   2-Polyprenyl-6-methoxy-1,4-benzoquinone + S-Adenosyl-L-methionine <=> 2-Polyprenyl-3-methyl-6-methoxy-1,4-benzoquinone + S-Adenosyl-homocysteine + H+  (cytosol)
   Genes: rxy:Rxyl_1973 or ppac:PAP_00210 or lmo:lmo1931 or rip:RIEPE_0542

3. S-Adenosyl-L-Methione:Demethylmenaquinone Methyltransferase (rxn06831_c), EC 2.1.1.163
   2dmmq7 + S-Adenosyl-L-methionine <=> mql7 + S-Adenosyl-homocysteine + H+  (cytosol)
   Genes: rxy:Rxyl_1973 or ppac:PAP_00210 or lmo:lmo1931 or rip:RIEPE_0542

4. S-adenosyl-L-methione:demethylmenaquinol methyltransferase (rxn16584_c), EC 2.1.1.163
   Demethylmenaquinol + S-Adenosyl-L-methionine <=> Menaquinol + S-Adenosyl-homocysteine + H+  (cytosol)
   Genes: rxy:Rxyl_1973 or ppac:PAP_00210 or lmo:lmo1931 or rip:RIEPE_0542

5. R05614 (rxn32357_c), EC 2.1.1.64
   2-Octaprenyl-3-methyl-5-hydroxy-6-methoxy-1,4-benzoquinone + S-Adenosyl-L-methionine <=> Ubiquinone-8 + S-Adenosyl-homocysteine + 3 H+  (cytosol)
   Genes: caci:CLOAM1842 or span:AWL63_07680

6. S-Adenosyl-L-Methionine:3-(All-Trans-Octaprenyl)Benzene-1,2-Diol 2-O-Methyltransferase (rxn03395_c), EC 2.1.1.222
   2-Octaprenyl-6-hydroxyphenol + S-Adenosyl-L-methionine <=> 2-Octaprenyl-6-methoxyphenol + S-Adenosyl-homocysteine + H+  (cytosol)
   Genes: caci:CLOAM1842 or span:AWL63_07680

7. S-Adenosyl-L-Methionine:3-Polyprenylcatechol 1-O-Methyltransferase; (rxn33220_c), EC 2.1.1.-, 2.1.1.222
   3-Polyprenylcatechol + S-Adenosyl-L-methionine <=> 2-Polyprenyl-6-methoxyphenol + S-Adenosyl-homocysteine + H+  (cytosol)
   Genes: caci:CLOAM1842 or span:AWL63_07680

8. R08781 (rxn15785_c), EC 2.1.1.114, 2.1.1.64
   2-Polyprenyl-3-methyl-5-hydroxy-6-methoxy-1,4-benzoquinone + S-Adenosyl-L-methionine <=> Q + S-Adenosyl-homocysteine  (cytosol)
   Genes: caci:CLOAM1842 or span:AWL63_07680

9. Nadh:Menaquinone Oxidoreductase (rxn11156_c), EC 1.6.5.2
   NADH + H+ + mql7 <=> NAD + Menaquinol  (cytosol)
   Genes: dgi:Desgi_2643 or lmf:LMOf2365_0474 or cpip:CJF12_05165 or lmf:LMOf2365_1816

10. rxn03397_c, EC 2.1.1.201
   2-Octaprenyl-6-methoxy-1,4-benzoquinone + S-Adenosyl-L-methionine => 2-Octaprenyl-3-methyl-6-methoxy-1,4-benzoquinone + S-Adenosyl-homocysteine + H+  (cytosol)
   Genes: rxy:Rxyl_1973 or ppac:PAP_00210 or lmo:lmo1931 or rip:RIEPE_0542

11. Tyrosine Transaminase (rxn37937_c), EC 2.6.1.1, 2.6.1.5, 2.6.1.57
   L-Tyrosine + 2-Oxoglutarate <=> p-hydroxyphenylpyruvate + L-Glutamate  (cytosol)
   Genes: lmf:LMOf2365_1926 or lmf:LMOf2365_1954 or pfu:PF0522 or srd:SD10_01250 or mdv:C5Q96_00430

12. 4-Hydroxybenzoyl-CoA hydrolase (rxn00965_c), EC 3.1.2.23
   4-Hydroxybenzoyl-CoA + H2O => 4-Hydroxybenzoate + CoA + H+  (cytosol)
   Genes: pbb:AKN87_06390

13. chorismate pyruvate-lyase (4-hydroxybenzoate-forming) (rxn00966_c), EC 4.1.3.40
   Pyruvate + 4-Hydroxybenzoate => Chorismate  (cytosol)

14. Menf (rxn19940_c), EC 5.4.4.2, 5.4.99.6
   Chorismate <=> Isochorismate  (cytosol)
   Genes: lmf:LMOf2365_1700

15. Sephchc Synthase (rxn17648_c), EC 2.2.1.9
   2-Oxoglutarate + H+ + Isochorismate => CO2 + 2-Succinyl-5-enolpyruvyl-6-hydroxy-3-cyclohexene-1-carboxylate  (cytosol)
   Genes: lmf:LMOf2365_1699

16. 5-Enolpyruvoyl-6-Hydroxy-2-Succinylcyclohex-3-Ene-1-Carboxylate Pyruvate-Lyase [(1R,6R)-6-Hydroxy-2-Succinylcyclohexa-2,4-Diene-1-Carboxylate-Forming] (rxn25492_c), EC 4.2.99.20
   2-Succinyl-5-enolpyruvyl-6-hydroxy-3-cyclohexene-1-carboxylate => Pyruvate + SHCHC  (cytosol)
   Genes: lmf:LMOf2365_1698

17. (1R,6R)-6-hydroxy-2-succinylcyclohexa-2,4-diene-1-carboxylate hydrolyase (2-succinylbenzoate-forming) (rxn20471_c), EC 4.2.1.113
   SHCHC => Succinylbenzoate + H2O  (cytosol)
   Genes: lmf:LMOf2365_2493

18. O-Succinylbenzoate:CoA ligase (AMP-forming) (rxn02831_c), EC 6.2.1.26
   Succinylbenzoate + ATP + CoA => Succinylbenzoyl-CoA + PPi + AMP + H+  (cytosol)
   Genes: lmog:BN389_17000

19. Naphthoate Synthase (rxn32673_c), EC 4.1.3.36
   Succinylbenzoyl-CoA + H+ <=> 1,4-Dihydroxy-2-naphthoyl-CoA + H2O  (cytosol)
   Genes: lmo:lmo1673

20. 1,4-dihydroxy-2-naphthoyl-CoA hydrolase (rxn25494_c), EC 3.1.2.28
   H2O + 1,4-Dihydroxy-2-naphthoyl-CoA => CoA + H+ + 1-4-Dihydroxy-2-naphthoate  (cytosol)
   Genes: bsm:BSM4216_3067

21. rxn04673 (rxn04673_c), EC 2.5.1.-
   1-4-Dihydroxy-2-naphthoate + Phytyl diphosphate => Demethylphylloquinone + CO2 + PPi + 2 H+  (cytosol)
   Genes: cml:BN424_3470 or lmo:lmo1677

22. rxn04674 (rxn04674_c), EC 2.1.1.163
   Demethylphylloquinone + S-Adenosyl-L-methionine => Vitamin K1 + S-Adenosyl-homocysteine + H+  (cytosol)
   Genes: rxy:Rxyl_1973 or ppac:PAP_00210 or lmo:lmo1931 or rip:RIEPE_0542

Genes: cyu:UCYN_02180, rxy:Rxyl_1973, ppac:PAP_00210, lmo:lmo1931, rip:RIEPE_0542, lmo:lmo1673, lmf:LMOf2365_1926, lmf:LMOf2365_1954, pfu:PF0522, srd:SD10_01250, mdv:C5Q96_00430, cml:BN424_3470, lmo:lmo1677, lmf:LMOf2365_2493, dgi:Desgi_2643, lmf:LMOf2365_0474, cpip:CJF12_05165, lmf:LMOf2365_1816, bsm:BSM4216_3067, caci:CLOAM1842, span:AWL63_07680, lmog:BN389_17000, lmf:LMOf2365_1698, lmf:LMOf2365_1699, pbb:AKN87_06390, lmf:LMOf2365_1700